Methane metabolism in Escherichia coli O104 H4 str Ec11 4984
Subsystem of AGORA2 Escherichia coli O104 H4 str Ec11 4984, a genome-scale metabolic model of Escherichia coli O104 H4 str Ec11 4984, version 2.01. It holds 5 reactions and 6 genes.

- D-arabino-6-Phospho-hex-3-ulose <=> D-Fructose 6-phosphate in the cytosol. 6-phospho-3-hexuloisomerase (EC 5.3.1.27), encoded by BAE68_RS13370 or WP_001149592.1.
- alpha,beta-Dihydroxyethyl-ThDP + formaldehyde <=> glycerone + H+ + Thiamine diphosphate in the cytosol. alpha,beta-Dihydroxyethyl-TPP:formaldehyde glycolaldehydetransferase, encoded by WP_000006808.1.
- formaldehyde + D-xylulose 5-phosphate(2-) <=> glycerone + Glyceraldehyde 3-phosphate in the cytosol. D-Xylulose-5-phosphate:formaldehyde glycolaldehydetransferase, encoded by WP_000006808.1.
- hydroxymethylglutathione + NAD+ <=> S-formylglutathionate(1-) + H+ + NADH in the cytosol. formaldehyde dehydrogenase (EC 1.1.1, 1.1.1.284), encoded by WP_000842102.1 or BAE68_RS20305.
- S-(hydroxymethyl)glutathione(1-) + NADP+ <=> S-formylglutathionate(1-) + H+ + NADPH in the cytosol. S-(hydroxymethyl)glutathione:NADP+ oxidoreductase (EC 1.1.1.284), encoded by WP_000646142.1 or (WP_000842102.1 or BAE68_RS20305).